A KEGG organism pathway
Organism: Bordetella pertussis B1917 (Prokaryotes > Bacteria > Betaproteobacteria > Bordetella)
Projected from a reference pathway through KEGG orthologs, so not all of it need apply to this organism.

Reaction sequence 1:
1. Palmitoyl-CoA => trans-Hexadec-2-enoyl-CoA. Palmitoyl-CoA + FAD <=> trans-Hexadec-2-enoyl-CoA + FADH2 (R01279, EC 1.3.8.7). Catalysed by acyl-CoA dehydrogenase: B1917_0312, B1917_3398, B1917_3431.
2. trans-Hexadec-2-enoyl-CoA <=> (S)-3-Hydroxyhexadecanoyl-CoA. (S)-3-Hydroxyhexadecanoyl-CoA <=> trans-Hexadec-2-enoyl-CoA + H2O (R04738, EC 4.2.1.17). Catalysed by enoyl-CoA hydratase: B1917_0546.
3. (S)-3-Hydroxyhexadecanoyl-CoA <=> 3-Oxopalmitoyl-CoA. (S)-3-Hydroxyhexadecanoyl-CoA + NAD+ <=> 3-Oxopalmitoyl-CoA + NADH + H+ (R04737, EC 1.1.1.35). Catalysed by 3-hydroxyacyl-CoA dehydrogenase: B1917_0453.
4. 3-Oxopalmitoyl-CoA <=> Tetradecanoyl-CoA + Acetyl-CoA. Tetradecanoyl-CoA + Acetyl-CoA <=> CoA + 3-Oxopalmitoyl-CoA (R03991, EC 2.3.1.16). Catalysed by acetyl-CoA acyltransferase: B1917_0452.
5. Tetradecanoyl-CoA => trans-Tetradec-2-enoyl-CoA. Tetradecanoyl-CoA + FAD <=> trans-Tetradec-2-enoyl-CoA + FADH2 (R03990, EC 1.3.8.7). Catalysed by acyl-CoA dehydrogenase: B1917_0312, B1917_3398, B1917_3431.
6. trans-Tetradec-2-enoyl-CoA <=> (S)-3-Hydroxytetradecanoyl-CoA. (S)-3-Hydroxytetradecanoyl-CoA <=> trans-Tetradec-2-enoyl-CoA + H2O (R04740, EC 4.2.1.17). Catalysed by enoyl-CoA hydratase: B1917_0546.
7. (S)-3-Hydroxytetradecanoyl-CoA <=> 3-Oxotetradecanoyl-CoA. (S)-3-Hydroxytetradecanoyl-CoA + NAD+ <=> 3-Oxotetradecanoyl-CoA + NADH (R04739, EC 1.1.1.35). Catalysed by 3-hydroxyacyl-CoA dehydrogenase: B1917_0453.
8. 3-Oxotetradecanoyl-CoA <=> Lauroyl-CoA + Acetyl-CoA. Lauroyl-CoA + Acetyl-CoA <=> CoA + 3-Oxotetradecanoyl-CoA (R03858, EC 2.3.1.16). Catalysed by acetyl-CoA acyltransferase: B1917_0452.
9. Lauroyl-CoA => 2-trans-Dodecenoyl-CoA. Lauroyl-CoA + FAD <=> 2-trans-Dodecenoyl-CoA + FADH2 (R03857, EC 1.3.8.7). Catalysed by acyl-CoA dehydrogenase: B1917_0312, B1917_3398, B1917_3431.
10. 2-trans-Dodecenoyl-CoA <=> (S)-3-Hydroxydodecanoyl-CoA. (S)-3-Hydroxydodecanoyl-CoA <=> 2-trans-Dodecenoyl-CoA + H2O (R04170, EC 4.2.1.17). Catalysed by enoyl-CoA hydratase: B1917_0546.
11. (S)-3-Hydroxydodecanoyl-CoA <=> 3-Oxododecanoyl-CoA. (S)-3-Hydroxydodecanoyl-CoA + NAD+ <=> 3-Oxododecanoyl-CoA + NADH + H+ (R04741, EC 1.1.1.35). Catalysed by 3-hydroxyacyl-CoA dehydrogenase: B1917_0453.
12. 3-Oxododecanoyl-CoA <=> Decanoyl-CoA + Acetyl-CoA. Decanoyl-CoA + Acetyl-CoA <=> CoA + 3-Oxododecanoyl-CoA (R04742, EC 2.3.1.16). Catalysed by acetyl-CoA acyltransferase: B1917_0452.
13. Decanoyl-CoA => trans-Dec-2-enoyl-CoA. Decanoyl-CoA + FAD <=> trans-Dec-2-enoyl-CoA + FADH2 (R04754, EC 1.3.8.7). Catalysed by acyl-CoA dehydrogenase: B1917_0312, B1917_3398, B1917_3431.
14. trans-Dec-2-enoyl-CoA <=> (S)-Hydroxydecanoyl-CoA. (S)-Hydroxydecanoyl-CoA <=> trans-Dec-2-enoyl-CoA + H2O (R04744, EC 4.2.1.17). Catalysed by enoyl-CoA hydratase: B1917_0546.
15. (S)-Hydroxydecanoyl-CoA <=> 3-Oxodecanoyl-CoA. (S)-Hydroxydecanoyl-CoA + NAD+ <=> 3-Oxodecanoyl-CoA + NADH + H+ (R04743, EC 1.1.1.35). Catalysed by 3-hydroxyacyl-CoA dehydrogenase: B1917_0453.
16. 3-Oxodecanoyl-CoA <=> Octanoyl-CoA + Acetyl-CoA. Octanoyl-CoA + Acetyl-CoA <=> CoA + 3-Oxodecanoyl-CoA (R03778, EC 2.3.1.16). Catalysed by acetyl-CoA acyltransferase: B1917_0452.
17. Octanoyl-CoA => trans-Oct-2-enoyl-CoA. Octanoyl-CoA + FAD <=> trans-Oct-2-enoyl-CoA + FADH2 (R03777, EC 1.3.8.7). Catalysed by acyl-CoA dehydrogenase: B1917_0312, B1917_3398, B1917_3431.
18. trans-Oct-2-enoyl-CoA <=> (S)-3-Hydroxyoctanoyl-CoA. (S)-3-Hydroxyoctanoyl-CoA <=> trans-Oct-2-enoyl-CoA + H2O (R04746, EC 4.2.1.17). Catalysed by enoyl-CoA hydratase: B1917_0546.
19. (S)-3-Hydroxyoctanoyl-CoA <=> 3-Oxooctanoyl-CoA. (S)-3-Hydroxyoctanoyl-CoA + NAD+ <=> 3-Oxooctanoyl-CoA + NADH + H+ (R04745, EC 1.1.1.35). Catalysed by 3-hydroxyacyl-CoA dehydrogenase: B1917_0453.
20. 3-Oxooctanoyl-CoA <=> Hexanoyl-CoA + Acetyl-CoA. Hexanoyl-CoA + Acetyl-CoA <=> CoA + 3-Oxooctanoyl-CoA (R04747, EC 2.3.1.16). Catalysed by acetyl-CoA acyltransferase: B1917_0452.
21. Hexanoyl-CoA => trans-Hex-2-enoyl-CoA. Hexanoyl-CoA + FAD <=> trans-Hex-2-enoyl-CoA + FADH2 (R04751, EC 1.3.8.7). Catalysed by acyl-CoA dehydrogenase: B1917_0312, B1917_3398, B1917_3431.
22. trans-Hex-2-enoyl-CoA <=> (S)-Hydroxyhexanoyl-CoA. (S)-Hydroxyhexanoyl-CoA <=> trans-Hex-2-enoyl-CoA + H2O (R04749, EC 4.2.1.17). Catalysed by enoyl-CoA hydratase: B1917_0546.
23. (S)-Hydroxyhexanoyl-CoA <=> 3-Oxohexanoyl-CoA. (S)-Hydroxyhexanoyl-CoA + NAD+ <=> 3-Oxohexanoyl-CoA + NADH + H+ (R04748, EC 1.1.1.35). Catalysed by 3-hydroxyacyl-CoA dehydrogenase: B1917_0453.
24. 3-Oxohexanoyl-CoA <=> Butanoyl-CoA + Acetyl-CoA. Acetyl-CoA + Butanoyl-CoA <=> CoA + 3-Oxohexanoyl-CoA (R01177, EC 2.3.1.16, 2.3.1.9). Catalysed by acetyl-CoA C-acetyltransferase: B1917_1299, B1917_0452, B1917_3580, B1917_1838, B1917_1877, B1917_3397, B1917_0334.
25. Butanoyl-CoA => Crotonoyl-CoA. Butanoyl-CoA + FAD <=> FADH2 + Crotonoyl-CoA (R01175, EC 1.3.8.7). Catalysed by acyl-CoA dehydrogenase: B1917_0312, B1917_3398, B1917_3431.
26. Crotonoyl-CoA <=> (S)-3-Hydroxybutanoyl-CoA. (S)-3-Hydroxybutanoyl-CoA <=> Crotonoyl-CoA + H2O (R03026, EC 4.2.1.17). Catalysed by enoyl-CoA hydratase: B1917_0546.
27. (S)-3-Hydroxybutanoyl-CoA <=> Acetoacetyl-CoA. (S)-3-Hydroxybutanoyl-CoA + NAD+ <=> Acetoacetyl-CoA + NADH + H+ (R01975, EC 1.1.1.35). Catalysed by 3-hydroxyacyl-CoA dehydrogenase: B1917_0453.
28. Acetoacetyl-CoA <=> Acetyl-CoA. 2 Acetyl-CoA <=> CoA + Acetoacetyl-CoA (R00238, EC 2.3.1.16, 2.3.1.9). Catalysed by acetyl-CoA C-acetyltransferase: B1917_1299, B1917_0452, B1917_3580, B1917_1838, B1917_1877, B1917_3397, B1917_0334.

Further reactions:
  Hexadecanoic acid <=> Palmitoyl-CoA. ATP + Hexadecanoic acid + CoA <=> AMP + Palmitoyl-CoA + Diphosphate (R01280, EC 6.2.1.3). Catalysed by long-chain-fatty-acid---CoA ligase: B1917_0981, B1917_2748, fadD (B1917_1043).
  Glutaryl-CoA => Crotonoyl-CoA. Glutaryl-CoA + FAD <=> FADH2 + Crotonoyl-CoA + CO2 (R02487, EC 1.3.8.6). Catalysed by glutaryl-CoA dehydrogenase: gcdH (B1917_1459).
  Primary alcohol <=> Aldehyde. Primary alcohol + NAD+ <=> Aldehyde + NADH + H+ (R00623, EC 1.1.1.1). Catalysed by alcohol dehydrogenase: B1917_1252; S-(hydroxymethyl)glutathione dehydrogenase / alcohol dehydrogenase: adhI (B1917_3763).
  Aldehyde <=> Fatty acid. Aldehyde + NAD+ + H2O <=> Fatty acid + NADH + H+ (R00631, EC 1.2.1.3). Catalysed by aldehyde dehydrogenase (NAD+): B1917_3598.
  Oxidized rubredoxin => Reduced rubredoxin. 2 Reduced rubredoxin + NAD+ + H+ <=> 2 Oxidized rubredoxin + NADH (R02000, EC 1.18.1.3). Catalysed by 3-phenylpropionate/trans-cinnamate dioxygenase ferredoxin reductase component: B1917_1559, B1917_3469.

The pathway described above: Fatty acid degradation - Bordetella pertussis B1917
KEGG pathway bpet00071
Class: Metabolism > Lipid metabolism

Modules complete in this genome:
  beta-Oxidation, acyl-CoA synthesis (M00086)
  beta-Oxidation (M00087)
